A KEGG organism pathway
Organism: Listeria monocytogenes J1-220 (serotype 4b) (Prokaryotes > Bacteria > Bacilli > Listeria)
Genes are placed on KEGG's reference pathway by orthology. The organism may not use every step.
Only part of this genome's gene assignments is listed here.

## Reactions
- di-trans,poly-cis-Undecaprenyl diphosphate => di-trans,poly-cis-Undecaprenyl phosphate. di-trans,poly-cis-Undecaprenyl diphosphate + H2O <=> di-trans,poly-cis-Undecaprenyl phosphate + Orthophosphate (R05627, EC 3.6.1.27). Catalysed by undecaprenyl-diphosphatase: LM1816_09472, LM1816_12337.
- D-Alanine + (DAG)1 (Glc)2 (GlcNAc)1 (Gro)2 (*)1 (P)2 => (Ala)1 (DAG)1 (Glc)2 (GlcNAc)1 (Gro)2 (*)1 (P)2. ATP + D-Alanine + G13185 <=> AMP + Diphosphate + G13186 (R12812, EC 6.1.1.13). Catalysed by D-alanine--poly(phosphoribitol) ligase subunit 1: dltA (LM1816_16250); membrane protein involved in D-alanine export: dltB (LM1816_14337); D-alanine transfer protein: dltD (LM1816_16255); D-alanine--poly(phosphoribitol) ligase subunit 2: dltC (LM1816_14332).
- D-Alanine + (DAG)1 (Gal)2 (Glc)1 (Gro)2 (*)1 (P)2 => (Ala)1 (DAG)1 (Gal)2 (Glc)1 (Gro)2 (*)1 (P)2. ATP + D-Alanine + G13192 <=> AMP + Diphosphate + G13193 (R12904, EC 6.1.1.13). Catalysed by D-alanine--poly(phosphoribitol) ligase subunit 1: dltA; membrane protein involved in D-alanine export: dltB; D-alanine transfer protein: dltD; D-alanine--poly(phosphoribitol) ligase subunit 2: dltC.
- UDP-N-acetyl-D-glucosamine + di-trans,poly-cis-Undecaprenyl phosphate => N-Acetyl-alpha-D-glucosaminyl-diphospho-ditrans,octacis-undecaprenol. UDP-N-acetyl-D-glucosamine + di-trans,poly-cis-Undecaprenyl phosphate <=> N-Acetyl-alpha-D-glucosaminyl-diphospho-ditrans,octacis-undecaprenol + UMP (R12859, EC 2.7.8.33). Catalysed by UDP-GlcNAc:undecaprenyl-phosphate/decaprenyl-phosphate GlcNAc-1-phosphate transferase: LM1816_13137, LM1816_15727.
- N-Acetyl-alpha-D-glucosaminyl-diphospho-ditrans,octacis-undecaprenol + UDP-N-acetyl-D-mannosamine => N-Acetyl-beta-D-mannosaminyl-(1->4)-N-acetyl-alpha-D-glucosaminyl-diphospho-ditrans,octacis-undecaprenol. UDP-N-acetyl-D-mannosamine + N-Acetyl-alpha-D-glucosaminyl-diphospho-ditrans,octacis-undecaprenol <=> N-Acetyl-beta-D-mannosaminyl-(1->4)-N-acetyl-alpha-D-glucosaminyl-diphospho-ditrans,octacis-undecaprenol + UDP (R06129, EC 2.4.1.187). Catalysed by N-acetylglucosaminyldiphosphoundecaprenol N-acetyl-beta-D-mannosaminyltransferase: LM1816_15742.
- N-Acetyl-beta-D-mannosaminyl-(1->4)-N-acetyl-alpha-D-glucosaminyl-diphospho-ditrans,octacis-undecaprenol + CDP-glycerol => 4-O-[(2R)-1-Glycerophospho]-N-acetyl-beta-D-mannosaminyl-(1->4)-N-acetyl-alpha-D-glucosaminyl-diphospho-ditrans,octacis-undecaprenol. CDP-glycerol + N-Acetyl-beta-D-mannosaminyl-(1->4)-N-acetyl-alpha-D-glucosaminyl-diphospho-ditrans,octacis-undecaprenol <=> CMP + 4-O-[(2R)-1-Glycerophospho]-N-acetyl-beta-D-mannosaminyl-(1->4)-N-acetyl-alpha-D-glucosaminyl-diphospho-ditrans,octacis-undecaprenol (R12860, EC 2.7.8.44). Catalysed by teichoic acid glycerol-phosphate primase: LM1816_14237.
- CDP-glycerol + 4-O-[(2R)-1-Glycerophospho]-N-acetyl-beta-D-mannosaminyl-(1->4)-N-acetyl-alpha-D-glucosaminyl-diphospho-ditrans,octacis-undecaprenol => PolyGroP-WTA. n CDP-glycerol + 4-O-[(2R)-1-Glycerophospho]-N-acetyl-beta-D-mannosaminyl-(1->4)-N-acetyl-alpha-D-glucosaminyl-diphospho-ditrans,octacis-undecaprenol <=> n CMP + PolyGroP-WTA (R12861, EC 2.7.8.12). Catalysed by CDP-glycerol glycerophosphotransferase: LM1816_14232.
- D-Alanine + alpha-Glycosylated WTA => (Ala)1 (Glc)1 (GlcNAc)1 (Gro)2 (ManNAc)1 (*)1 (P)2 (PP-Und)1. ATP + D-Alanine + alpha-Glycosylated WTA <=> AMP + Diphosphate + G13180 (R12863, EC 6.1.1.13). Catalysed by D-alanine--poly(phosphoribitol) ligase subunit 1: dltA; membrane protein involved in D-alanine export: dltB; D-alanine transfer protein: dltD; D-alanine--poly(phosphoribitol) ligase subunit 2: dltC.
- CDP-ribitol + Und-PP-GlcNAc-ManNAc-GroP-RboP => PolyRboP-WTA. n CDP-ribitol + Und-PP-GlcNAc-ManNAc-GroP-RboP <=> n CMP + PolyRboP-WTA (R12865, EC 2.7.8.47). Catalysed by CDP-ribitol ribitolphosphotransferase / teichoic acid ribitol-phosphate polymerase: LM1816_14202.
- D-Alanine + beta-Glycosylated WTA => (Ala)1 (Glc)1 (GlcNAc)1 (Gro)1 (ManNAc)1 (Rib-ol)2 (*)1 (P)3 (PP-Und)1. ATP + D-Alanine + beta-Glycosylated WTA <=> AMP + Diphosphate + G13171 (R12867, EC 6.1.1.13). Catalysed by D-alanine--poly(phosphoribitol) ligase subunit 1: dltA; membrane protein involved in D-alanine export: dltB; D-alanine transfer protein: dltD; D-alanine--poly(phosphoribitol) ligase subunit 2: dltC.
- (GlcNAc)1 (Gro)2 (ManNAc)1 (P)2 (PP-Und)1 + CDP-ribitol => (GlcNAc)1 (Gro)2 (ManNAc)1 (Rib-ol)1 (*)1 (P)3 (PP-Und)1. n CDP-ribitol + G13172 <=> n CMP + G13173 (R12869, EC 2.7.8.14). Catalysed by CDP-ribitol ribitolphosphotransferase / teichoic acid ribitol-phosphate polymerase: LM1816_14202.
- D-Alanine + alpha-O-GlcNAcylated WTA => (Ala)1 (GlcNAc)2 (Gro)2 (ManNAc)1 (Rib-ol)1 (*)1 (P)3 (PP-Und)1. ATP + D-Alanine + alpha-O-GlcNAcylated WTA <=> AMP + Diphosphate + G13175 (R12871, EC 6.1.1.13). Catalysed by D-alanine--poly(phosphoribitol) ligase subunit 1: dltA; membrane protein involved in D-alanine export: dltB; D-alanine transfer protein: dltD; D-alanine--poly(phosphoribitol) ligase subunit 2: dltC.
- D-Alanine + beta-O-GlcNAcylated WTA => (Ala)1 (GlcNAc)2 (Gro)2 (ManNAc)1 (Rib-ol)1 (*)1 (P)3 (PP-Und)1. ATP + D-Alanine + beta-O-GlcNAcylated WTA <=> AMP + Diphosphate + G13177 (R12873, EC 6.1.1.13). Catalysed by D-alanine--poly(phosphoribitol) ligase subunit 1: dltA; membrane protein involved in D-alanine export: dltB; D-alanine transfer protein: dltD; D-alanine--poly(phosphoribitol) ligase subunit 2: dltC.
- D-Alanine + (GlcNAc)2 (Gro)2 (ManNAc)1 (Rib-ol)1 (*)1 (P)3 (PP-Und)1 => (Ala)1 (GlcNAc)2 (Gro)2 (ManNAc)1 (Rib-ol)1 (*)1 (P)3 (PP-Und)1. ATP + D-Alanine + G13178 <=> AMP + Diphosphate + G13179 (R12875, EC 6.1.1.13). Catalysed by D-alanine--poly(phosphoribitol) ligase subunit 1: dltA; membrane protein involved in D-alanine export: dltB; D-alanine transfer protein: dltD; D-alanine--poly(phosphoribitol) ligase subunit 2: dltC.
- Phosphatidylglycerol + Glc2-DAG => GroP-Glc2DAG. Phosphatidylglycerol + Glc2-DAG <=> 1,2-Diacyl-sn-glycerol + GroP-Glc2DAG (R12900, EC 2.7.8.20). Catalysed by lipoteichoic acid synthase: LM1816_12972.
- Phosphatidylglycerol + GroP-Glc2DAG => Polyglycerolphosphate lipoteichoic acid. n Phosphatidylglycerol + GroP-Glc2DAG <=> n 1,2-Diacyl-sn-glycerol + Polyglycerolphosphate lipoteichoic acid (R12901). Catalysed by lipoteichoic acid synthase: LM1816_12972.
- UDP-D-glucose + 1,2-Diacyl-sn-glycerol => alpha-Glc-DAG. UDP-D-glucose + 1,2-Diacyl-sn-glycerol <=> UDP + alpha-Glc-DAG (R12902, EC 2.4.1.337). Catalysed by 1,2-diacylglycerol 3-alpha-glucosyltransferase: LM1816_16945.
- Phosphatidylglycerol + GroP-Gal-Glc-DAG => Polyglycerolphosphate lipoteichoic acid. n Phosphatidylglycerol + GroP-Gal-Glc-DAG <=> n 1,2-Diacyl-sn-glycerol + Polyglycerolphosphate lipoteichoic acid (R12813). Catalysed by lipoteichoic acid synthase: LM1816_12972.

## Other genes on the map
- LM1816_01812: LytR family transcriptional regulator [K01005; EC 2.7.8.-]

Name of this pathway: Teichoic acid biosynthesis - Listeria monocytogenes J1-220 (serotype 4b)
KEGG pathway lmoz00552
Class: Metabolism > Glycan biosynthesis and metabolism

Teichoic acids (TAs) are a class of cell surface glycopolymers found in the cell wall of Gram-positive bacteria. They are anionic polymers consisting of glycerol phosphate (GroP) or ribitol phosphate (RboP) repeat units linked by phosphodiester bonds. There are two types of teichoic acids: wall teichoic acid (WTA), which is attached to peptidoglycan by a disaccharide linkage unit, and lipoteichoic acid (LTA), which is attached to the plasma membrane by the Glc-DAG anchor. The repat units of both WTA and LTA may further be modified by glycosyl residues and/or D-alanine esters, generating structural variations.
